Path2Models BMID000000142218: Vitamin B6 metabolism
Organism: Streptococcus pneumoniae SPN994038
8 reactions and 4 genes.
The model assigns no subsystems; reactions are grouped by the KEGG pathway of their KEGG reaction, so a group may be only a fragment of its pathway. Arrows are two-way because the pipeline did not curate directions.

1. ATP:pyridoxal 5'-phosphotransferase (MNXR4534_i), EC 2.7.1.35
   H(+) + pyridoxamine 5'-phosphate(1-) + ADP <-> ATP + pyridoxaminium(1+)  (intracellular)
   Genes: SPN994038_13890

2. pyridoxamine-5'-phosphate phosphohydrolase (MNXR3064_i), EC 3.1.3.74
   H2O + pyridoxamine 5'-phosphate(1-) <-> pyridoxaminium(1+) + phosphate  (intracellular)
   Genes: SPN994038_13890

3. ATP:pyridoxine 5'-phosphotransferase (MNXR4539_i), EC 2.7.1.-, 2.7.1.35
   H(+) + pyridoxine 5'-phosphate(2-) + ADP <-> ATP + pyridoxine  (intracellular)
   Genes: SPN994038_13890

4. pyridoxine-5'-phosphate phosphohydrolase (MNXR4141_i), EC 3.1.3.74
   H2O + pyridoxine 5'-phosphate(2-) <-> pyridoxine + phosphate  (intracellular)
   Genes: SPN994038_13890

5. O-Phospho-4-hydroxy-L-threonine phospho-lyase (adding water) (MNXR239_i), EC 4.2.3.1
   H2O + 4-(phosphonooxy)-L-threonine <-> 4-hydroxy-L-threonine + phosphate  (intracellular)
   Genes: SPN994038_18150

6. Pyridoxal 5-phosphate synthase (MNXR60414_i), EC 4.3.3.6
   H(+) + pyridoxal 5'-phosphate + 3 H2O + L-glutamate + phosphate <-> D-ribulose 5-phosphate(2-) + L-glutamine zwitterion + D-glyceraldehyde 3-phosphate  (intracellular)
   Genes: SPN994038_12780 or SPN994038_12790

7. ATP:pyridoxal 5'-phosphotransferase (MNXR4538_i), EC 2.7.1.35
   H(+) + pyridoxal 5'-phosphate + ADP <-> ATP + pyridoxal  (intracellular)
   Genes: SPN994038_13890

8. pyridoxal-5'-phosphate phosphohydrolase (MNXR4543_i), EC 3.1.3.74
   pyridoxal + phosphate <-> pyridoxal 5'-phosphate + H2O  (intracellular)
   Genes: SPN994038_13890